A KEGG organism pathway
Organism: Segatella baroniae (Prokaryotes > Bacteria > Bacteroidota > Segatella)
The steps and any description are KEGG's general ones. This genome's genes are matched to them by orthology.
Only part of this genome's gene assignments is listed here. (part 2 of 2)

Reaction sequence 14:
3) trans,trans-Farnesyl diphosphate + Isopentenyl diphosphate <=> Geranylgeranyl diphosphate. trans,trans-Farnesyl diphosphate + Isopentenyl diphosphate <=> Diphosphate + Geranylgeranyl diphosphate (R02061, EC 2.5.1.29). Catalysed by geranylgeranyl diphosphate synthase, type II: L6469_07215.

Reaction sequence 15 (genes listed for only part of it):
1) L-Valine <=> 3-Methyl-2-oxobutanoic acid. Reaction R01214.
2) 3-Methyl-2-oxobutanoic acid <=> 2-Dehydropantoate. 5,10-Methylenetetrahydrofolate + 3-Methyl-2-oxobutanoic acid + H2O <=> Tetrahydrofolate + 2-Dehydropantoate (R01226, EC 2.1.2.11). Catalysed by 3-methyl-2-oxobutanoate hydroxymethyltransferase: panB (L6469_04600).
3) 2-Dehydropantoate <=> (R)-Pantoate. Reaction R02472.
4) New starting compound: L-Aspartate <=> beta-Alanine. L-Aspartate <=> beta-Alanine + CO2 (R00489, EC 4.1.1.11). Catalysed by aspartate 1-decarboxylase: L6469_02535.
5) (R)-Pantoate + beta-Alanine <=> Pantothenate. ATP + (R)-Pantoate + beta-Alanine <=> AMP + Diphosphate + Pantothenate (R02473, EC 6.3.2.1). Catalysed by pantoate--beta-alanine ligase: panC (L6469_02530).

Further reactions:
* 2-Phosphoglycolate <=> Glycolate. 2-Phosphoglycolate + H2O <=> Glycolate + Orthophosphate (R01334, EC 3.1.3.18). Catalysed by phosphoglycolate phosphatase: L6469_02780.
* Glycine <=> L-Serine. 5,10-Methylenetetrahydrofolate + Glycine + H2O <=> Tetrahydrofolate + L-Serine (R00945, EC 2.1.2.1). Catalysed by glycine hydroxymethyltransferase: L6469_01265.
* Hydroxypyruvate <=> D-Glycerate. D-Glycerate + NAD+ <=> Hydroxypyruvate + NADH + H+ (R01388, EC 1.1.1.29). Catalysed by glycerate dehydrogenase: L6469_01905.
* 2-Methoxy-6-all-trans-polyprenyl-1,4-benzoquinol <=> 5-Methoxy-2-methyl-3-(all-trans-polyprenyl)benzene-1,4-diol. S-Adenosyl-L-methionine + 2-Methoxy-6-all-trans-polyprenyl-1,4-benzoquinol <=> S-Adenosyl-L-homocysteine + 5-Methoxy-2-methyl-3-(all-trans-polyprenyl)benzene-1,4-diol (R09737, EC 2.1.1.201). Catalysed by demethylmenaquinone methyltransferase / 2-methoxy-6-polyprenyl-1,4-benzoquinol methylase: ubiE.
* D-Mannose 6-phosphate <=> D-Mannose 1-phosphate (R01818, EC 5.4.2.8). Catalysed by phosphomannomutase: glmM (L6469_00085).
* 4-(Cytidine 5'-diphospho)-2-C-methyl-D-erythritol <=> 2-Phospho-4-(cytidine 5'-diphospho)-2-C-methyl-D-erythritol. 4-(Cytidine 5'-diphospho)-2-C-methyl-D-erythritol + ATP <=> 2-Phospho-4-(cytidine 5'-diphospho)-2-C-methyl-D-erythritol + ADP (R05634, EC 2.7.1.148). Catalysed by 4-diphosphocytidyl-2-C-methyl-D-erythritol kinase: ispE (L6469_04560).
* 2-Phospho-4-(cytidine 5'-diphospho)-2-C-methyl-D-erythritol <=> 2-C-Methyl-D-erythritol 2,4-cyclodiphosphate. 2-Phospho-4-(cytidine 5'-diphospho)-2-C-methyl-D-erythritol <=> 2-C-Methyl-D-erythritol 2,4-cyclodiphosphate + CMP (R05637, EC 4.6.1.12). Catalysed by 2-C-methyl-D-erythritol 2,4-cyclodiphosphate synthase: ispF (L6469_10070).
* Indoleglycerol phosphate <=> Indole. Indoleglycerol phosphate <=> Indole + D-Glyceraldehyde 3-phosphate (R02340, EC 4.2.1.20). Catalysed by tryptophan synthase alpha chain: trpA; tryptophan synthase beta chain: trpB; tryptophan synthase beta chain: L6469_05615.
* L-Methionine <=> S-Adenosyl-L-methionine. Orthophosphate + Diphosphate + S-Adenosyl-L-methionine <=> ATP + L-Methionine + H2O (R00177, EC 2.5.1.6). Catalysed by S-adenosylmethionine synthetase: metK (L6469_09330).
* 2-Dehydro-3-deoxy-D-arabino-heptonate 7-phosphate <=> 3-Dehydroquinate. 2-Dehydro-3-deoxy-D-arabino-heptonate 7-phosphate <=> 3-Dehydroquinate + Orthophosphate (R03083, EC 4.2.3.4). Catalysed by 3-dehydroquinate synthase: aroB (L6469_05990).
* 3-Dehydroquinate <=> 3-Dehydroshikimate. 3-Dehydroquinate <=> 3-Dehydroshikimate + H2O (R03084, EC 4.2.1.10). Catalysed by 3-dehydroquinate dehydratase II: aroQ (L6469_09320).
* 5-O-(1-Carboxyvinyl)-3-phosphoshikimate <=> Chorismate. 5-O-(1-Carboxyvinyl)-3-phosphoshikimate <=> Chorismate + Orthophosphate (R01714, EC 4.2.3.5). Catalysed by chorismate synthase: aroC (L6469_05445).
* Amylose <=> Starch (R02110, EC 2.4.1.18). Catalysed by 1,4-alpha-glucan branching enzyme: L6469_04645.
* Phenylpyruvate <=> L-Phenylalanine. L-Phenylalanine + 2-Oxoglutarate <=> Phenylpyruvate + L-Glutamate (R00694, EC 2.6.1.1). Catalysed by aspartate aminotransferase: L6469_04865, L6469_07745.
* O-Acetyl-L-serine + Hydrogen sulfide <=> L-Cysteine. O-Acetyl-L-serine + Hydrogen sulfide <=> L-Cysteine + Acetate (R00897, EC 2.5.1.47). Catalysed by cysteine synthase: cysK (L6469_06555), cysK (L6469_11405).
* trans,trans-Farnesyl diphosphate <=> di-trans,poly-cis-Undecaprenyl diphosphate. trans,trans-Farnesyl diphosphate + 8 Isopentenyl diphosphate <=> di-trans,poly-cis-Undecaprenyl diphosphate + 8 Diphosphate (R06447, EC 2.5.1.31). Catalysed by undecaprenyl diphosphate synthase: L6469_09275.
* Acyl-carrier protein + Malonyl-CoA <=> Malonyl-[acyl-carrier protein]. Malonyl-CoA + Acyl-carrier protein <=> CoA + Malonyl-[acyl-carrier protein] (R01626, EC 2.3.1.39). Catalysed by [acyl-carrier-protein] S-malonyltransferase: fabD (L6469_05050).
* Acetate <=> Acetyl-CoA. ATP + Acetate + CoA <=> AMP + Diphosphate + Acetyl-CoA (R00235, EC 6.2.1.1). Catalysed by acetyl-CoA synthetase: L6469_08275.
* Malonyl-CoA <=> Dodecanoyl-[acyl-carrier protein]. Malonyl-CoA + Acetyl-CoA <=> Dodecanoyl-[acyl-carrier protein] (R11671). Catalysed by 3-oxoacyl-[acyl-carrier protein] reductase: fabG (L6469_00045), fabG (L6469_09825); [acyl-carrier-protein] S-malonyltransferase: fabD.
* L-Aspartate <=> Oxaloacetate. L-Aspartate + 2-Oxoglutarate <=> Oxaloacetate + L-Glutamate (R00355, EC 2.6.1.1). Catalysed by aspartate aminotransferase: L6469_04865, L6469_07745.
* Oxaloacetate <=> Phosphoenolpyruvate. ATP + Oxaloacetate <=> ADP + Phosphoenolpyruvate + CO2 (R00341, EC 4.1.1.49). Catalysed by phosphoenolpyruvate carboxykinase (ATP): pckA (L6469_09260).
* Pyruvate <=> Phosphoenolpyruvate. ATP + Pyruvate <=> ADP + Phosphoenolpyruvate (R00200, EC 2.7.1.40). Catalysed by pyruvate kinase: pyk (L6469_05030).
* Pyruvate <=> Acetyl-CoA. 2 Reduced ferredoxin + Acetyl-CoA + CO2 + 2 H+ <=> 2 Oxidized ferredoxin + Pyruvate + CoA (R01196, EC 1.2.7.1, 1.2.7.11). Catalysed by 2-oxoglutarate/2-oxoacid ferredoxin oxidoreductase subunit alpha: L6469_13735; 2-oxoglutarate/2-oxoacid ferredoxin oxidoreductase subunit beta: L6469_13740; pyruvate-ferredoxin/flavodoxin oxidoreductase: nifJ (L6469_02090).
* L-Tyrosine <=> 3-(4-Hydroxyphenyl)pyruvate. L-Tyrosine + 2-Oxoglutarate <=> 3-(4-Hydroxyphenyl)pyruvate + L-Glutamate (R00734, EC 2.6.1.1). Catalysed by aspartate aminotransferase: L6469_04865, L6469_07745.
* Dimethylallyl diphosphate <=> tRNA containing 6-isopentenyladenosine. Dimethylallyl diphosphate + tRNA adenine <=> Diphosphate + tRNA containing 6-isopentenyladenosine (R01122, EC 2.5.1.75). Catalysed by tRNA dimethylallyltransferase: miaA (L6469_00500), miaA (L6469_01205).
* 2-Oxoglutarate <=> Succinyl-CoA. 2 Reduced ferredoxin + Succinyl-CoA + CO2 + 2 H+ <=> 2 Oxidized ferredoxin + 2-Oxoglutarate + CoA (R01197, EC 1.2.7.11, 1.2.7.3). Catalysed by 2-oxoglutarate/2-oxoacid ferredoxin oxidoreductase subunit alpha: L6469_13735; 2-oxoglutarate/2-oxoacid ferredoxin oxidoreductase subunit beta: L6469_13740; 2-oxoglutarate ferredoxin oxidoreductase subunit delta: L6469_13730; 2-oxoglutarate ferredoxin oxidoreductase subunit gamma: L6469_13745.
* L-Glutamate <=> 2-Oxoglutarate. 2 L-Glutamate + NADP+ <=> L-Glutamine + 2-Oxoglutarate + NADPH + H+ (R00114, EC 1.4.1.13). Catalysed by glutamate synthase (NADPH) large chain: gltB (L6469_09900).
* L-Glutamate <=> L-Glutamyl 5-phosphate. ATP + L-Glutamate <=> ADP + L-Glutamyl 5-phosphate (R00239, EC 2.7.2.11). Catalysed by glutamate 5-kinase: proB (L6469_08280).
* N-Acetyl-L-glutamate <=> N-Acetyl-L-glutamate 5-phosphate. ATP + N-Acetyl-L-glutamate <=> ADP + N-Acetyl-L-glutamate 5-phosphate (R02649, EC 2.7.2.8). Catalysed by acetylglutamate kinase: argB (L6469_08710).
* Uroporphyrinogen I <=> Coproporphyrinogen I. Uroporphyrinogen I <=> Coproporphyrinogen I + 4 CO2 (R04972, EC 4.1.1.37). Catalysed by uroporphyrinogen decarboxylase: hemE.
* Coproporphyrinogen III <=> Coproporphyrin III. Coproporphyrinogen III + 3 Oxygen <=> Coproporphyrin III + 3 Hydrogen peroxide (R04178, EC 1.3.3.15). Catalysed by protoporphyrinogen/coproporphyrinogen III oxidase: hemG.
* 3-Phospho-D-glycerate <=> 3-Phosphonooxypyruvate. 3-Phospho-D-glycerate + NAD+ <=> 3-Phosphonooxypyruvate + NADH + H+ (R01513, EC 1.1.1.95). Catalysed by D-3-phosphoglycerate dehydrogenase / 2-oxoglutarate reductase: L6469_02235.
* L-Serine <=> Pyruvate. L-Serine <=> Pyruvate + Ammonia (R00220, EC 4.3.1.19). Catalysed by threonine dehydratase: ilvA (L6469_06860).
* L-Serine <=> O-Phospho-L-serine. O-Phospho-L-serine + H2O <=> L-Serine + Orthophosphate (R00582, EC 3.1.3.3). Catalysed by phosphoserine phosphatase: serB (L6469_14245).
* O-Phospho-L-serine <=> 3-Phosphonooxypyruvate. O-Phospho-L-serine + 2-Oxoglutarate <=> 3-Phosphonooxypyruvate + L-Glutamate (R04173, EC 2.6.1.52). Catalysed by phosphoserine aminotransferase: serC (L6469_02230).
* L-Homocysteine <=> L-Methionine. 5-Methyltetrahydrofolate + L-Homocysteine <=> Tetrahydrofolate + L-Methionine (R00946, EC 2.1.1.13). Catalysed by 5-methyltetrahydrofolate--homocysteine methyltransferase: metH (L6469_02970).
* 2-(2'-Methylthio)ethylmalic acid <=> 3-(2'-Methylthio)ethylmalic acid (R08620, EC 4.2.1.170). Catalysed by 3-isopropylmalate/(R)-2-methylmalate dehydratase large subunit: leuC.
* L-Homocysteine <=> L-Methionine. 5-Methyltetrahydropteroyltri-L-glutamate + L-Homocysteine <=> Tetrahydropteroyltri-L-glutamate + L-Methionine (R04405, EC 2.1.1.14). Catalysed by 5-methyltetrahydropteroyltriglutamate--homocysteine methyltransferase: metE (L6469_03485).
* D-Glycerate <=> 2-Phospho-D-glycerate. D-Glycerate + ATP <=> 2-Phospho-D-glycerate + ADP (R08572, EC 2.7.1.165). Catalysed by glycerate 2-kinase: L6469_13815.
* 2-Phospho-D-glycerate <=> Phosphoenolpyruvate. 2-Phospho-D-glycerate <=> Phosphoenolpyruvate + H2O (R00658, EC 4.2.1.11). Catalysed by enolase 1/2/3: eno (L6469_11605).
* 2-Phospho-D-glycerate <=> 3-Phospho-D-glycerate (R01518, EC 5.4.2.12). Catalysed by 2,3-bisphosphoglycerate-independent phosphoglycerate mutase: gpmI (L6469_08575); 2,3-bisphosphoglycerate-independent phosphoglycerate mutase: L6469_04925.
* Ammonia <=> L-Glutamine. L-Glutamine + H2O <=> L-Glutamate + Ammonia (R00256, EC 6.3.5.5). Catalysed by carbamoyl-phosphate synthase large subunit: carB; carbamoyl-phosphate synthase small subunit: carA.
* L-Proline <=> (S)-1-Pyrroline-5-carboxylate. L-Proline + NAD+ <=> (S)-1-Pyrroline-5-carboxylate + NADH + H+ (R01248, EC 1.5.1.2). Catalysed by pyrroline-5-carboxylate reductase: proC (L6469_08265).
* L-Proline <=> (S)-1-Pyrroline-5-carboxylate. L-Proline + NADP+ <=> (S)-1-Pyrroline-5-carboxylate + NADPH + H+ (R01251, EC 1.5.1.2). Catalysed by pyrroline-5-carboxylate reductase: proC.
* ATP + Glycerol <=> ADP + sn-Glycerol 3-phosphate (R00847, EC 2.7.1.30). Catalysed by glycerol kinase: glpK (L6469_13870).
* CDP-diacylglycerol <=> Phosphatidylserine. CDP-diacylglycerol + L-Serine <=> CMP + Phosphatidylserine (R01800, EC 2.7.8.8). Catalysed by CDP-diacylglycerol---serine O-phosphatidyltransferase: pssA (L6469_07565).
* ADP <=> ATP. ATP + NDP <=> ADP + Nucleoside triphosphate (R00331, EC 2.7.4.6). Catalysed by nucleoside-diphosphate kinase: ndk (L6469_03355).
* N-Acetyl-L-glutamate 5-semialdehyde <=> N-Acetyl-L-glutamate 5-phosphate. N-Acetyl-L-glutamate 5-semialdehyde + Orthophosphate + NADP+ <=> N-Acetyl-L-glutamate 5-phosphate + NADPH + H+ (R03443, EC 1.2.1.38). Catalysed by N-acetyl-gamma-glutamyl-phosphate reductase: argC (L6469_08255).
* D-Ribulose 5-phosphate <=> D-Xylulose 5-phosphate (R01529, EC 5.1.3.1). Catalysed by ribulose-phosphate 3-epimerase: rpe (L6469_00560).
* 2-Polyprenyl-6-methoxy-1,4-benzoquinone <=> 2-Polyprenyl-3-methyl-6-methoxy-1,4-benzoquinone. 2-Polyprenyl-6-methoxy-1,4-benzoquinone + S-Adenosyl-L-methionine <=> 2-Polyprenyl-3-methyl-6-methoxy-1,4-benzoquinone + S-Adenosyl-L-homocysteine (R08774). Catalysed by demethylmenaquinone methyltransferase / 2-methoxy-6-polyprenyl-1,4-benzoquinol methylase: ubiE.
* D-Fructose 6-phosphate <=> D-Fructose 1,6-bisphosphate. ATP + D-Fructose 6-phosphate <=> ADP + D-Fructose 1,6-bisphosphate (R00756, EC 2.7.1.11). Catalysed by 6-phosphofructokinase 1: pfkA (L6469_01475).
* D-Fructose 1,6-bisphosphate <=> Glycerone phosphate + D-Glyceraldehyde 3-phosphate (R01068, EC 4.1.2.13). Catalysed by fructose-bisphosphate aldolase, class II: L6469_07855.
* D-Glyceraldehyde 3-phosphate <=> 3-Phospho-D-glyceroyl phosphate. D-Glyceraldehyde 3-phosphate + Orthophosphate + NAD+ <=> 3-Phospho-D-glyceroyl phosphate + NADH + H+ (R01061, EC 1.2.1.12). Catalysed by glyceraldehyde 3-phosphate dehydrogenase (phosphorylating): gap (L6469_00495).
* D-Ribose 5-phosphate <=> D-Ribulose 5-phosphate (R01056, EC 5.3.1.6). Catalysed by ribose 5-phosphate isomerase B: rpiB (L6469_05020).
* D-Fructose 6-phosphate <=> D-Fructose 1,6-bisphosphate. D-Fructose 1,6-bisphosphate + H2O <=> D-Fructose 6-phosphate + Orthophosphate (R00762, EC 3.1.3.11). Catalysed by fructose-1,6-bisphosphatase III: L6469_01530.
* Indole <=> L-Tryptophan. L-Serine + Indole <=> L-Tryptophan + H2O (R00674, EC 4.2.1.20). Catalysed by tryptophan synthase alpha chain: trpA; tryptophan synthase beta chain: trpB; tryptophan synthase beta chain: L6469_05615.
* L-Arginine <=> Agmatine. L-Arginine <=> Agmatine + CO2 (R00566, EC 4.1.1.19). Catalysed by arginine decarboxylase: speA (L6469_08705).
* N1-[(S)-3-amino-3-carboxypropyl]agmatine <=> N1-(3-Aminopropyl)agmatine. N1-[(S)-3-amino-3-carboxypropyl]agmatine <=> N1-(3-Aminopropyl)agmatine + CO2 (R13284, EC 4.1.1.127). Catalysed by carboxyaminopropylagmatine decarboxylase: nspC (L6469_01350).
* Isocitrate <=> Oxalosuccinate. Isocitrate + NADP+ <=> Oxalosuccinate + NADPH + H+ (R01899, EC 1.1.1.42). Catalysed by isocitrate dehydrogenase: L6469_10355.
* Oxalosuccinate <=> 2-Oxoglutarate. Oxalosuccinate <=> 2-Oxoglutarate + CO2 (R00268, EC 1.1.1.42). Catalysed by isocitrate dehydrogenase: L6469_10355.
* (S)-Malate <=> Fumarate. (S)-Malate <=> Fumarate + H2O (R01082, EC 4.2.1.2). Catalysed by fumarate hydratase, class I: L6469_07270.
* alpha-D-Glucose 6-phosphate <=> beta-D-Glucose 6-phosphate (R02739, EC 5.3.1.9). Catalysed by glucose-6-phosphate isomerase: L6469_06050.
* alpha-D-Glucose 6-phosphate <=> beta-D-Fructose 6-phosphate (R02740, EC 5.3.1.9). Catalysed by glucose-6-phosphate isomerase: L6469_06050.
* alpha-D-Glucose 6-phosphate <=> D-Fructose 6-phosphate (R13199, EC 5.3.1.9). Catalysed by glucose-6-phosphate isomerase: L6469_06050.
* D-Glucose 6-phosphate <=> D-Fructose 6-phosphate (R00771, EC 5.3.1.9). Catalysed by glucose-6-phosphate isomerase: L6469_06050.
* Starch <=> D-Glucose 1-phosphate. Starch + Orthophosphate <=> Amylose + D-Glucose 1-phosphate (R02111, EC 2.4.1.1). Catalysed by glycogen phosphorylase: glgP (L6469_01335); 4-alpha-glucanotransferase: L6469_10180; pullulanase: pulA (L6469_10190).
* L-Homoserine <=> O-Succinyl-L-homoserine. Succinyl-CoA + L-Homoserine <=> CoA + O-Succinyl-L-homoserine (R01777, EC 2.3.1.46). Catalysed by homoserine O-succinyltransferase/O-acetyltransferase: metA (L6469_05115).
* Succinate <=> Fumarate. Quinone + Succinate <=> Hydroquinone + Fumarate (R02164, EC 1.3.5.1). Catalysed by succinate dehydrogenase flavoprotein subunit: L6469_08900; succinate dehydrogenase iron-sulfur subunit: L6469_08895; succinate dehydrogenase cytochrome b subunit: L6469_08905.
* L-Threonine <=> 2-Oxobutanoate. L-Threonine <=> 2-Oxobutanoate + Ammonia (R00996, EC 4.3.1.19). Catalysed by threonine dehydratase: ilvA.
* IMP <=> Xanthosine 5'-phosphate. IMP + NAD+ + H2O <=> Xanthosine 5'-phosphate + NADH + H+ (R01130, EC 1.1.1.205). Catalysed by IMP dehydrogenase: guaB (L6469_06965).
* Xanthosine 5'-phosphate <=> Xanthine. Xanthosine 5'-phosphate + Diphosphate <=> Xanthine + 5-Phospho-alpha-D-ribose 1-diphosphate (R02142, EC 2.4.2.22, 2.4.2.8). Catalysed by hypoxanthine phosphoribosyltransferase: hpt (L6469_07845); xanthine phosphoribosyltransferase: xpt (L6469_03530).
* Xanthosine 5'-phosphate <=> Xanthosine. Xanthosine 5'-phosphate + H2O <=> Xanthosine + Orthophosphate (R02719, EC 3.1.3.5). Catalysed by 5'/3'-nucleotidase: surE (L6469_06310).
* Xanthosine <=> Xanthine. Xanthosine + Orthophosphate <=> Xanthine + alpha-D-Ribose 1-phosphate (R02297, EC 2.4.2.1). Catalysed by purine-nucleoside phosphorylase: deoD (L6469_02100).
* L-Asparagine <=> L-Aspartate. ATP + L-Aspartate + Ammonia <=> AMP + Diphosphate + L-Asparagine (R00483, EC 6.3.1.1). Catalysed by aspartate--ammonia ligase: asnA (L6469_05840).
* Sulfate <=> Adenylyl sulfate. ATP + Sulfate <=> Diphosphate + Adenylyl sulfate (R00529, EC 2.7.7.4). Catalysed by sulfate adenylyltransferase subunit 2: cysD (L6469_11775).
* L-Asparagine <=> L-Aspartate. ATP + L-Aspartate + L-Glutamine + H2O <=> AMP + Diphosphate + L-Asparagine + L-Glutamate (R00578, EC 6.3.5.4). Catalysed by asparagine synthase (glutamine-hydrolysing): asnB (L6469_09885).
* N-Acetylornithine <=> L-Ornithine. N-Acetylornithine + H2O <=> Acetate + L-Ornithine (R00669, EC 3.5.1.16). Catalysed by acetylornithine deacetylase: L6469_08425.
* N-Acetylornithine <=> N-Acetyl-L-glutamate 5-semialdehyde. N-Acetylornithine + 2-Oxoglutarate <=> N-Acetyl-L-glutamate 5-semialdehyde + L-Glutamate (R02283, EC 2.6.1.11). Catalysed by acetylornithine/N-succinyldiaminopimelate aminotransferase: L6469_08260.
* 5-Phosphoribosylamine <=> 5'-Phosphoribosylglycinamide. ATP + 5-Phosphoribosylamine + Glycine <=> ADP + Orthophosphate + 5'-Phosphoribosylglycinamide (R04144, EC 6.3.4.13). Catalysed by phosphoribosylamine---glycine ligase: purD (L6469_00125).
* 5'-Phosphoribosyl-N-formylglycinamide <=> 2-(Formamido)-N1-(5'-phosphoribosyl)acetamidine. ATP + 5'-Phosphoribosyl-N-formylglycinamide + L-Glutamine + H2O <=> ADP + Orthophosphate + 2-(Formamido)-N1-(5'-phosphoribosyl)acetamidine + L-Glutamate (R04463, EC 6.3.5.3). Catalysed by phosphoribosylformylglycinamidine synthase: purL (L6469_10250).
* 2-(Formamido)-N1-(5'-phosphoribosyl)acetamidine <=> Aminoimidazole ribotide. ATP + 2-(Formamido)-N1-(5'-phosphoribosyl)acetamidine <=> ADP + Orthophosphate + Aminoimidazole ribotide (R04208, EC 6.3.3.1). Catalysed by phosphoribosylformylglycinamidine cyclo-ligase: L6469_01235.
* 5-Carboxyamino-1-(5-phospho-D-ribosyl)imidazole <=> 1-(5-Phospho-D-ribosyl)-5-amino-4-imidazolecarboxylate (R07405, EC 5.4.99.18). Catalysed by 5-(carboxyamino)imidazole ribonucleotide mutase: purE (L6469_09055).
* 1-(5-Phospho-D-ribosyl)-5-amino-4-imidazolecarboxylate <=> 1-(5'-Phosphoribosyl)-5-amino-4-(N-succinocarboxamide)-imidazole. ATP + 1-(5-Phospho-D-ribosyl)-5-amino-4-imidazolecarboxylate + L-Aspartate <=> ADP + Orthophosphate + 1-(5'-Phosphoribosyl)-5-amino-4-(N-succinocarboxamide)-imidazole (R04591, EC 6.3.2.6). Catalysed by phosphoribosylaminoimidazole-succinocarboxamide synthase: L6469_01250.
* 1-(5'-Phosphoribosyl)-5-amino-4-(N-succinocarboxamide)-imidazole <=> 1-(5'-Phosphoribosyl)-5-amino-4-imidazolecarboxamide. 1-(5'-Phosphoribosyl)-5-amino-4-(N-succinocarboxamide)-imidazole <=> Fumarate + 1-(5'-Phosphoribosyl)-5-amino-4-imidazolecarboxamide (R04559, EC 4.3.2.2). Catalysed by adenylosuccinate lyase: purB (L6469_06930).
* 5'-Phosphoribosylglycinamide <=> 5'-Phosphoribosyl-N-formylglycinamide. Formate + ATP + 5'-Phosphoribosylglycinamide <=> ADP + Orthophosphate + 5'-Phosphoribosyl-N-formylglycinamide (R06974, EC 6.3.1.21). Catalysed by phosphoribosylglycinamide formyltransferase 2: purT (L6469_07140).
* 2-Octaprenyl-6-methoxy-1,4-benzoquinone <=> 2-Octaprenyl-3-methyl-6-methoxy-1,4-benzoquinone. 2-Octaprenyl-6-methoxy-1,4-benzoquinone + S-Adenosyl-L-methionine <=> 2-Octaprenyl-3-methyl-6-methoxy-1,4-benzoquinone + S-Adenosyl-L-homocysteine (R04990). Catalysed by demethylmenaquinone methyltransferase / 2-methoxy-6-polyprenyl-1,4-benzoquinol methylase: ubiE.
* D-Fructose <=> D-Fructose 6-phosphate. ATP + D-Fructose <=> ADP + D-Fructose 6-phosphate (R00760, EC 2.7.1.4). Catalysed by fructokinase: L6469_11510.

Other genes on the map:
* ppdK (L6469_01030): pyruvate, orthophosphate dikinase [K01006; EC 2.7.9.1]

The pathway described above: Biosynthesis of secondary metabolites - Segatella baroniae
KEGG pathway sbao01110

Modules complete in this genome:
* Lysine biosynthesis, DAP aminotransferase pathway, aspartate => lysine (M00527)
* Valine/isoleucine biosynthesis, pyruvate => valine / 2-oxobutanoate => isoleucine (M00019)
* Cysteine biosynthesis, serine => cysteine (M00021)
* Tryptophan biosynthesis, chorismate => tryptophan (M00023)
* Riboflavin biosynthesis, plants and bacteria, GTP => riboflavin/FMN/FAD (M00125)
* Histidine biosynthesis, PRPP => histidine (M00026)
* Leucine biosynthesis, 2-oxoisovalerate => 2-oxoisocaproate (M00432)
* dTDP-L-Rha biosynthesis, Glc-1P => dTDP-L-Rha (M00793)

Related pathways:
* Glycolysis / Gluconeogenesis; Citrate cycle (TCA cycle); Pentose phosphate pathway; Ascorbate and aldarate metabolism; Ubiquinone and other terpenoid-quinone biosynthesis; Arginine biosynthesis; Purine metabolism; Alanine, aspartate and glutamate metabolism; Glycine, serine and threonine metabolism; Monobactam biosynthesis; Cysteine and methionine metabolism; Valine, leucine and isoleucine degradation; Valine, leucine and isoleucine biosynthesis; Lysine biosynthesis; Carbapenem biosynthesis; Histidine metabolism; Phenylalanine, tyrosine and tryptophan biosynthesis; Novobiocin biosynthesis; Cyanoamino acid metabolism; Starch and sucrose metabolism; Streptomycin biosynthesis; Polyketide sugar unit biosynthesis; Acarbose and validamycin biosynthesis; Glycerophospholipid metabolism; Glyoxylate and dicarboxylate metabolism; Butanoate metabolism; Riboflavin metabolism; Pantothenate and CoA biosynthesis; Porphyrin metabolism; Terpenoid backbone biosynthesis; Biosynthesis of various plant secondary metabolites
